BL7 (wtscott31/megasphaera-mjr8396c-gem): folate polyglutamylation
Organism: an organism or community that the file does not name
7 reactions and 2 genes.

1. 7,8-dihydropteroate:L-glutamate ligase (ADP-forming) (rxn01603_c0), EC 6.3.2.12
   ATP + L-Glutamate + Dihydropteroate => Phosphate + H+ + ADP + Dihydrofolate  (cytosol)
   Genes: APHX01000009_1_28
   MetaNetX MNXR97403

2. Tetrahydrofolate:L-glutamate gamma-ligase (ADP-forming) (rxn00689_c0), EC 6.3.2.17
   ATP + L-Glutamate + Tetrahydrofolate => Phosphate + H+ + ADP + THF-L-glutamate  (cytosol)
   Genes: APHX01000009_1_28

3. Formate:tetrahydrofolate ligase (ADP-forming) (rxn00690_c0), EC 6.3.4.3
   ATP + Formate + Tetrahydrofolate => Phosphate + ADP + 10-Formyltetrahydrofolate  (cytosol)
   Genes: APHX01000069_1_7
   KEGG R00943; MetaNetX MNXR99672

4. 10-Formyltetrahydrofolate:L-glutamate ligase (ADP-forming) (rxn01210_c0), EC 6.3.2.12
   ATP + L-Glutamate + 10-Formyltetrahydrofolate => Phosphate + H+ + ADP + 10-Formyl-THF-L-glutamate  (cytosol)
   Genes: APHX01000009_1_28
   MetaNetX MNXR107108

5. 10-Formyltetrahydrofolyl L-glutamate:L-glutamate gamma-ligase (ADP-forming) (rxn06882_c0), EC 6.3.2.17
   ATP + L-Glutamate + 10-Formyl-THF-L-glutamate => Phosphate + H+ + ADP + 10-Formyl-THF-polyglutamate  (cytosol)
   Genes: APHX01000009_1_28

6. 5,10-Methylenetetrahydrofolate:glycine hydroxymethyltransferase (rxn00692_c0), EC 2.1.2.1
   H2O + Glycine + 5-10-Methylenetetrahydrofolate <=> L-Serine + Tetrahydrofolate  (cytosol)
   KEGG R00945; MetaNetX MNXR100142

7. 5,10-methylenetetrahydromethanopterin:glycine hydroxymethyltransferase (rxn15964_c0), EC 2.1.2.1
   L-Serine + H4MPT => H2O + Glycine + 5,10-Methylenetetrahydromethanopterin  (cytosol) Closed in the default model.

Genes: APHX01000009_1_28, APHX01000069_1_7